One subsystem of Lactobacillus plantarum 2025 (Tjmoutinho/Lactobacillus), a genome-scale metabolic model of Lactiplantibacillus plantarum 2025: 6 reactions and 6 genes.
The model file names no subsystems; reactions are grouped by the subsystem or pathway that their identifiers have in BiGG, VMH, KEGG or MetaCyc, so a group may be only a fragment of its pathway.

- H2O + Taurochenodeoxycholate <=> Taurine + Chenodiol in the cytosol. chenodeoxycholoyltaurine amidohydrolase (EC 3.5.1.24, 3.5.1.74), encoded by 1385856_._3_._peg_._544 or 1385856_._3_._peg_._755.
- H2O + Taurocholate <=> Taurine + Cholate in the cytosol. Taurocholate amidohydrolase (EC 3.5.1.24), encoded by 1385856_._3_._peg_._544 or 1385856_._3_._peg_._755.
- H2O + Glycocholate <=> Glycine + Cholate in the cytosol. Glycocholate amidohydrolase (EC 3.5.1.24), encoded by 1385856_._3_._peg_._544 or 1385856_._3_._peg_._755.
- H2O + Glycochenodeoxycholate <=> Glycine + Chenodiol in the cytosol. Glycochenodeoxycholate amidohydrolase (EC 3.5.1.24), encoded by 1385856_._3_._peg_._544 or 1385856_._3_._peg_._755.
- Propionyl-CoA + Choloyl-CoA <=> CoA + 3alpha,7alpha,12alpha-Trihydroxy-5beta-24-oxocholestanoyl-CoA in the cytosol. 3alpha,7alpha,12alpha-trihydroxy-5beta-cholanoyl-CoA:propanoyl-CoA C-acyltransferase (EC 2.3.1.176), encoded by 1385856_._3_._peg_._1605 or 1385856_._3_._peg_._172 or 1385856_._3_._peg_._2446 or 1385856_._3_._peg_._326.
- Propionyl-CoA + Chenodeoxycholoyl-CoA <=> CoA + 3alpha,7alpha-Dihydroxy-5beta-24-oxocholestanoyl-CoA in the cytosol. Propanoyl-CoA:acetyl-CoA C-acyltransferase (EC 2.3.1.176), encoded by 1385856_._3_._peg_._1605 or 1385856_._3_._peg_._172 or 1385856_._3_._peg_._2446 or 1385856_._3_._peg_._326.

Subsystem: Primary bile acid biosynthesis